Path2Models BMID000000142488: genome-scale metabolic model of Thioalkalivibrio nitratireducens (strain DSM 14787 / UNIQEM 213 / ALEN2)
Generated automatically from KEGG and MetaCyc with the SuBliMinaL Toolbox for the Path2Models project (PMID 24180668). The file also holds 927 placeholder transport steps without genes, one for each metabolite, which are not listed.

The model has 910 reactions, 1796 metabolites and 572 genes. Metabolites by compartment: intracellular 882, extracellular 881, biomass 33.
The model assigns no subsystems; reactions are grouped by the KEGG pathway of their KEGG reaction, so a group may be only a fragment of its pathway. Arrows are two-way because the pipeline did not curate directions.

Subsystems (reactions, genes):
- Purine metabolism: 76, 66
- Pyrimidine metabolism: 45, 41
- Fatty acid biosynthesis: 43, 14
- Arginine and proline metabolism: 35, 27
- Glycolysis / Gluconeogenesis: 33, 37
- Pyruvate metabolism: 32, 44
- Porphyrin and chlorophyll metabolism: 32, 24
- Cysteine and methionine metabolism: 30, 24
- Amino sugar and nucleotide sugar metabolism: 29, 27
- Phenylalanine, tyrosine and tryptophan biosynthesis: 28, 20
- Fatty acid degradation: 27, 7
- Ubiquinone and other terpenoid-quinone biosynthesis: 27, 20
- Citrate cycle (TCA cycle): 26, 30
- Carbon fixation pathways in prokaryotes: 26, 48
- Alanine, aspartate and glutamate metabolism: 25, 24
- One carbon pool by folate: 25, 13
- Folate biosynthesis: 25, 16
- Valine, leucine and isoleucine biosynthesis: 24, 13
- Aminoacyl-tRNA biosynthesis: 24, 27
- Nitrogen metabolism: 23, 27
- Glycine, serine and threonine metabolism: 22, 22
- Glycerophospholipid metabolism: 22, 20
- Methane metabolism: 21, 39
- Carbon fixation in photosynthetic organisms: 21, 23
- Glyoxylate and dicarboxylate metabolism: 21, 31
- Lipopolysaccharide biosynthesis: 21, 18
- Fatty acid elongation: 20, 7
- Starch and sucrose metabolism: 19, 24
- Reactions with no subsystem: 19, 43
- Pantothenate and CoA biosynthesis: 18, 15
- Valine, leucine and isoleucine degradation: 16, 13
- Glutathione metabolism: 16, 15
- Terpenoid backbone biosynthesis: 16, 13
- Biotin metabolism: 16, 11
- Pentose phosphate pathway: 15, 16
- Peptidoglycan biosynthesis: 14, 10
- Nicotinate and nicotinamide metabolism: 14, 11
- Fructose and mannose metabolism: 13, 14
- Butanoate metabolism: 13, 23
- Lysine biosynthesis: 13, 12
- Propanoate metabolism: 11, 16
- Phenylalanine metabolism: 11, 8
- Biosynthesis of unsaturated fatty acids: 10, 9
- Sulfur metabolism: 10, 9
- Galactose metabolism: 9, 7
- Histidine metabolism: 9, 11
- Selenocompound metabolism: 9, 10
- Riboflavin metabolism: 9, 6
- Vitamin B6 metabolism: 9, 5
- Thiamine metabolism: 8, 7
- Lysine degradation: 7, 7
- Chlorocyclohexane and chlorobenzene degradation: 7, 2
- Streptomycin biosynthesis: 7, 10
- Glycerolipid metabolism: 6, 6
- Lipoic acid metabolism: 6, 3
- Inositol phosphate metabolism: 5, 4
- Tryptophan metabolism: 5, 5
- Benzoate degradation: 5, 5
- D-Glutamine and D-glutamate metabolism: 5, 9
- Cyanoamino acid metabolism: 5, 6
- C5-Branched dibasic acid metabolism: 5, 8
- beta-Alanine metabolism: 4, 5
- Polyketide sugar unit biosynthesis: 4, 5
- Dioxin degradation: 4, 1
- Toluene degradation: 4, 3
- Pentose and glucuronate interconversions: 3, 3
- Aminobenzoate degradation: 3, 2
- Taurine and hypotaurine metabolism: 3, 10
- Glucosinolate biosynthesis: 3, 1
- Tyrosine metabolism: 3, 3
- D-Arginine and D-ornithine metabolism: 3, 1
- D-Alanine metabolism: 3, 3
- Carotenoid biosynthesis: 3, 1
- Phenylpropanoid biosynthesis: 3, 1
- Ascorbate and aldarate metabolism: 2, 2
- Geraniol degradation: 2, 1
- Novobiocin biosynthesis: 2, 4
- Isoquinoline alkaloid biosynthesis: 2, 3
- Tropane, piperidine and pyridine alkaloid biosynthesis: 2, 3
- Fluorobenzoate degradation: 2, 1
- Chloroalkane and chloroalkene degradation: 2, 1
- Nitrotoluene degradation: 2, 9
- Limonene and pinene degradation: 2, 1
- Caprolactam degradation: 2, 1
- Primary bile acid biosynthesis: 2, 1
- Synthesis and degradation of ketone bodies: 1, 2
- Biosynthesis of siderophore group nonribosomal peptides: 1, 1
- Polycyclic aromatic hydrocarbon degradation: 1, 1
- Benzoxazinoid biosynthesis: 1, 1
- Butirosin and neomycin biosynthesis: 1, 1
- Biosynthesis of vancomycin group antibiotics: 1, 2
- Tetracycline biosynthesis: 1, 4
- Aflatoxin biosynthesis: 1, 4
- Arachidonic acid metabolism: 1, 2
- Zeatin biosynthesis: 1, 1
- Ethylbenzene degradation: 1, 1
- Phosphonate and phosphinate metabolism: 1, 1
- Biosynthesis of ansamycins: 1, 1
- Xylene degradation: 1, 1

Biomass reaction BIOMASS_REACTION: glycine + L-tyrosine zwitterion + L-aspartate(1-) + L-lysinium(1+) + L-threonine zwitterion + L-isoleucine zwitterion + L-leucine zwitterion + L-valine zwitterion + L-argininium(1+) + L-asparagine zwitterion + glutamate(1-) + L-glutamine zwitterion + L-proline + L-histidine zwitterion + L-alanine zwitterion + L-serine + L-cysteine zwitterion + L-methionine zwitterion + L-phenylalanine + L-tryptophan zwitterion + AMP + GMP(3-) + CMP + UMP(2-) + dAMP + dGMP(2-) + dCMP(2-) + dTMP + glycogen + ATP => ADP + phosphate + biomass